Cardiolipin Biosynthesis CL(12:0/i-14:0/a-15:0/a-17:0) (PW195386)

Organism: Homo sapiens
Category: Metabolic

Summary:
Cardiolipin (CL) is an important component of the inner mitochondrial membrane where it constitutes about 20% of the total lipid composition. It is essential for the optimal function of numerous enzymes that are involved in mitochondrial energy metabolism (Wikipedia). Cardiolipin biosynthesis occurs mainly in the mitochondria, but there also exists an alternative synthesis route for CDP-diacylglycerol that takes place in the endoplasmic reticulum. This second route may supplement this pathway. All membrane-localized enzymes are coloured dark green in the image. First, dihydroxyacetone phosphate (or glycerone phosphate) from glycolysis is used by the cytosolic enzyme glycerol-3-phosphate dehydrogenase [NAD(+)] to synthesize sn-glycerol 3-phosphate. Second, the mitochondrial outer membrane enzyme glycerol-3-phosphate acyltransferase esterifies an acyl-group to the sn-1 position of sn-glycerol 3-phosphate to form 1-acyl-sn-glycerol 3-phosphate (lysophosphatidic acid or LPA). Third, the enzyme 1-acyl-sn-glycerol-3-phosphate acyltransferase converts LPA into phosphatidic acid (PA or 1,2-diacyl-sn-glycerol 3-phosphate) by esterifying an acyl-group to the sn-2 position of the glycerol backbone. PA is then transferred to the inner mitochondrial membrane to continue cardiolipin synthesis. Fourth, magnesium-dependent phosphatidate cytidylyltransferase catalyzes the conversion of PA into CDP-diacylglycerol. Fifth, CDP-diacylglycerol--glycerol-3-phosphate 3-phosphatidyltransferase synthesizes phosphatidylglycerophosphate (PGP). Sixth, phosphatidylglycerophosphatase and protein-tyrosine phosphatase dephosphorylates PGP to form phosphatidylglycerol (PG). Last, cardiolipin synthase catalyzes the synthesis of cardiolipin by transferring a phosphatidyl group from a second CDP-diacylglycerol to PG. It requires a divalent metal cation cofactor.

Proteins:
Glycerol-3-phosphate dehydrogenase [NAD(+)], cytoplasmic (GPD1, P21695); 1-Acyl-sn-glycerol-3-phosphate acyltransferase epsilon (AGPAT5, Q9NUQ2); Phosphatidate cytidylyltransferase 2 (CDS2, O95674); CDP-diacylglycerol--glycerol-3-phosphate 3-phosphatidyltransferase, mitochondrial (PGS1, Q32NB8); Phosphatidylglycerophosphatase and protein-tyrosine phosphatase 1 (PTPMT1, Q8WUK0); Cardiolipin synthase (CRLS1, Q9UJA2); Glycerol-3-phosphate acyltransferase

Genes in the diagram:
GPAM

Metabolites:
CDP-DG(a-15:0/a-17:0); Coenzyme A; Cytidine monophosphate; Cytidine triphosphate; Dihydroxyacetone phosphate; Glycerol 3-phosphate; Hydrogen Ion; Isotetradecanoyl-CoA; Lauroyl-CoA; LysoPA(12:0/0:0); NAD; NADH; PG(16:0/16:0); Phosphate; Pyrophosphate; Water

Reactions among these elements:
1. Dihydroxyacetone phosphate + NADH => Glycerol 3-phosphate + NAD; enzyme: Glycerol-3-phosphate dehydrogenase [NAD(+)], cytoplasmic (GPD1)
2. Lauroyl-CoA + Glycerol 3-phosphate => Coenzyme A + LysoPA(12:0/0:0); enzyme: Glycerol-3-phosphate acyltransferase (GPAM), glycerol-3-phosphate acyltransferase

References:
PMID 16678169, PMID 21173190, PMID 22409430, PMID 16460752